Vitamin B6 metabolism in Salmonella enterica subsp enterica serovar Enteritidis str 648901 16 16
Subsystem of AGORA2 Salmonella enterica subsp enterica serovar Enteritidis str 648901 16 16, a genome-scale metabolic model of Salmonella enterica subsp enterica serovar Enteritidis str 648901 16 16, version 2.01. It holds 15 reactions and 20 genes.

1. Erythrose 4-phosphate dehydrogenase, EC 1.2.1.72
   D-Erythrose 4-phosphate + Water + Nicotinamide adenine dinucleotide <=> 4-Phospho-D-erythronate + 2 proton + Nicotinamide adenine dinucleotide - reduced  (cytosol)
   Genes: 984234.3.2899.peg or 984234.3.656.peg

2. Erythronate 4-phosphate (4per) dehydrogenase, EC 1.1.1.290
   4-Phospho-D-erythronate + Nicotinamide adenine dinucleotide <=> proton + Nicotinamide adenine dinucleotide - reduced + 2-Oxo-3-hydroxy-4-phosphobutanoate  (cytosol)
   Genes: 984234.3.4100_3.peg

3. O-Phospho-4-hydroxy-L-threonine:2-oxoglutarate aminotransferase, EC 2.6.1.52
   L-glutamate + 2-Oxo-3-hydroxy-4-phosphobutanoate <=> 2-Oxoglutarate + O-Phospho-4-hydroxy-L-threonine  (cytosol)
   Genes: 984234.3.2813.peg

4. 4-Hydroxy-L-threonine synthase, EC 4.2.3.1
   Water + O-Phospho-4-hydroxy-L-threonine => 4-Hydroxy-L-threonine + hydrogenphosphate  (cytosol)
   Genes: SEEE1616_RS41140 or WP_000781109.1

5. NAD-dependent threonine 4-phosphate dehydrogenase, EC 1.1.1.262
   Nicotinamide adenine dinucleotide + O-Phospho-4-hydroxy-L-threonine <=> 2-Amino-3-oxo-4-phosphonooxybutyrate + proton + Nicotinamide adenine dinucleotide - reduced  (cytosol)
   Genes: 984234.3.3298_6.peg

6. 4-hydroxythreonine-4-phosphate dehydrogenase, EC 1.1.1.262
   2-Amino-3-oxo-4-phosphonooxybutyrate + proton => 3-Amino-2-oxopropyl phosphate + Carbon dioxide  (cytosol)
   Genes: SEEE1616_RS34960 or SEEE1616_RS40575

7. pyridoxine 5-phosphate synthase, EC 2.6.99.2
   3-Amino-2-oxopropyl phosphate + 1-deoxy-D-xylulose 5-phosphate => 2 Water + proton + Pyridoxine 5-phosphate + hydrogenphosphate  (cytosol)
   Genes: 984234.3.435.peg

8. Pyridoxine 5-Phosphate Oxidase, EC 1.4.3.5
   O2 + Pyridoxine 5-phosphate => Hydrogen peroxide + Pyridoxal 5-phosphate  (cytosol)
   Genes: 984234.3.341.peg

9. Pyridoxal 5-Phosphate Phosphatase, EC 3.1.3.74
   Water + Pyridoxal 5-phosphate => hydrogenphosphate + Pyridoxal  (cytosol)
   Genes: 984234.3.1775_16.peg or 984234.3.631_16.peg

10. Pyridoxal Kinase, EC 2.7.1.35
   ATP + Pyridoxal => ADP + proton + Pyridoxal 5-phosphate  (cytosol)
   Genes: 984234.3.343_11.peg or 984234.3.672_11.peg

11. pyridoxine 5-phosphate oxidase (anaerboic, EC 1.4.3.5
   Nicotinamide adenine dinucleotide + Pyridoxine 5-phosphate => proton + Nicotinamide adenine dinucleotide - reduced + Pyridoxal 5-phosphate  (cytosol)

12. 4-(phosphonooxy)threonine:NAD oxidoreductase
   Nicotinamide adenine dinucleotide + O-Phospho-4-hydroxy-L-threonine <=> 3-Amino-2-oxopropyl phosphate + Carbon dioxide + Nicotinamide adenine dinucleotide - reduced  (cytosol)
   Genes: SEEE1616_RS34960 or SEEE1616_RS40575

13. Pyridoxamine Kinase, EC 2.7.1.35
   ATP + Pyridoxamine => ADP + proton + Pyridoxamine 5-phosphate  (cytosol)
   Genes: (SEEE1616_RS27065 or SEEE1616_RS28610) or (SEEE1616_RS41145 or WP_000241685.1)

14. Pyridoxamine 5-Phosphate Oxidase, EC 1.4.3.5
   Water + O2 + Pyridoxamine 5-phosphate => Hydrogen peroxide + Ammonium + Pyridoxal 5-phosphate  (cytosol)
   Genes: SEEE1616_RS27055

15. Pyridoxine Kinase, EC 2.7.1.35
   ATP + Pyridoxine => ADP + proton + Pyridoxine 5-phosphate  (cytosol)
   Genes: (SEEE1616_RS28610 or SEEE1616_RS27065) or (SEEE1616_RS41145 or WP_000241685.1)

Genes: SEEE1616_RS41140, WP_000781109.1, SEEE1616_RS34960, SEEE1616_RS40575, 984234.3.2899.peg, 984234.3.656.peg, 984234.3.2813.peg, 984234.3.341.peg, 984234.3.435.peg, 984234.3.4100_3.peg, 984234.3.3298_6.peg, SEEE1616_RS27055, SEEE1616_RS27065, SEEE1616_RS28610, SEEE1616_RS41145, WP_000241685.1, 984234.3.343_11.peg, 984234.3.672_11.peg, 984234.3.1775_16.peg, 984234.3.631_16.peg